iNF517_reducedFVA_splitted (gabrieletaz/MINN): Membrane Lipid Metabolism
Organism: an organism or community that the file does not name
3 reactions and 6 genes.
The model file names no subsystems; reactions are grouped by the subsystem or pathway that their identifiers have in BiGG, VMH, KEGG or MetaCyc, so a group may be only a fragment of its pathway.

reaction | equation | compartment | EC | gene rule | PMID
Acetyl-CoA carboxylase | Acetyl-CoA + ATP + Bicarbonate → ADP + H+ + Malonyl CoA + Phosphate | cytosol | 6.4.1.2 | LLMG_RS08920 and LLMG_RS08940 and LLMG_RS08930 and LLMG_RS08925 and (LLMG_RS09820 or LLMG_RS10805) | -
Acetyl-CoA C-acetyltransferase | 2 Acetyl-CoA → Acetoacetyl-CoA + CoA | cytosol | 2.3.1.9 | - | -
Acetyl-CoA C-acetyltransferase | Acetoacetyl-CoA + CoA → 2 Acetyl-CoA | cytosol | 2.3.1.9 | - | -

Genes: LLMG_RS08920, LLMG_RS08940, LLMG_RS08930, LLMG_RS08925, LLMG_RS09820, LLMG_RS10805